EMBL GEMs Sinorhizobium fredii HH103: Lipopolysaccharide Biosynthesis / Recycling
Organism: Sinorhizobium fredii HH103
11 reactions and 10 genes.
The model file names no subsystems; reactions are grouped by the subsystem or pathway that their identifiers have in BiGG, VMH, KEGG or MetaCyc, so a group may be only a fragment of its pathway.

reaction | equation | compartment | EC | gene rule | PMID
KDOPS: 3-deoxy -D-manno-octulosonic -acid 8-phosphate synthase | D-Arabinose 5-phosphate + H2O + Phosphoenolpyruvate -> 3-Deoxy-D-manno-octulosonate 8-phosphate + Phosphate | cytosol | 2.5.1.55 | WP_014328142.1 | -
KDOPP: 3-deoxy-manno-octulosonate-8-phosphatase | H2O + 3-Deoxy-D-manno-octulosonate 8-phosphate -> 3-Deoxy-D-manno-2-octulosonate + Phosphate | cytosol | 3.1.3.45 | - | -
KDOCT2: 3-deoxy-manno-octulosonate cytidylyltransferase | CTP + 3-Deoxy-D-manno-2-octulosonate -> CMP-3-deoxy-D-manno-octulosonate + Diphosphate | cytosol | 2.7.7.38 | WP_041409472.1 | -
MOAT: 3-deoxy-D-manno-octulosonic acid transferase | CMP-3-deoxy-D-manno-octulosonate + 2,3,2'3'-Tetrakis(beta-hydroxymyristoyl)-D-glucosaminyl-1,6-beta-D-glucosamine 1,4'-bisphosphate -> CMP + H+ + KDO-lipid IV(A) | cytosol | 2.4.99.12 | WP_014327505.1 | -
MOAT2: 3-deoxy-D-manno-octulosonic acid transferase | CMP-3-deoxy-D-manno-octulosonate + KDO-lipid IV(A) -> CMP + H+ + KDO(2)-lipid IV(A) | cytosol | 2.4.99.13 | WP_014327505.1 | -
UAGAAT: UDP-N-acetylglucosamine acyltransferase | (R)-3-Hydroxytetradecanoyl-[acyl-carrier protein] + UDP-N-acetyl-D-glucosamine <-> Acyl carrier protein + UDP-3-O-(3-hydroxytetradecanoyl)-N-acetylglucosamine | cytosol | 2.3.1.129 | WP_014328202.1 or (WP_003531676.1 and WP_014328202.1) | -
UHGADA: UDP-3-O-acetylglucosamine deacetylase | H2O + UDP-3-O-(3-hydroxytetradecanoyl)-N-acetylglucosamine -> Acetate + UDP-3-O-(3-hydroxytetradecanoyl)-D-glucosamine | cytosol | 3.5.1.108 | WP_014328945.1 | -
U23GAAT: UDP-3-O-(3-hydroxymyristoyl)glucosamine acyltransferase | (R)-3-Hydroxytetradecanoyl-[acyl-carrier protein] + UDP-3-O-(3-hydroxytetradecanoyl)-D-glucosamine -> Acyl carrier protein + H+ + UDP-2,3-bis(3-hydroxytetradecanoyl)glucosamine | cytosol | 2.3.1.191 | WP_014328201.1 | -
LPADSS: Lipid A disaccaride synthase | 2,3-Bis(3-hydroxytetradecanoyl)-beta-D-glucosaminyl 1-phosphate + UDP-2,3-bis(3-hydroxytetradecanoyl)glucosamine -> H+ + Lipid A Disaccharide + UDP | cytosol | 2.4.1.182 | WP_014328204.1 | -
TDSK: Tetraacyldisaccharide 4'kinase | ATP + Lipid A Disaccharide -> ADP + H+ + 2,3,2'3'-Tetrakis(beta-hydroxymyristoyl)-D-glucosaminyl-1,6-beta-D-glucosamine 1,4'-bisphosphate | cytosol | 2.7.1.130 | WP_014327507.1 | -
USHD: UDP-sugar hydrolase | H2O + UDP-2,3-bis(3-hydroxytetradecanoyl)glucosamine -> 2 H+ + 2,3-Bis(3-hydroxytetradecanoyl)-beta-D-glucosaminyl 1-phosphate + UMP | cytosol | 3.6.1.54 | WP_014328531.1 | -

Genes: WP_041409472.1, WP_014328142.1, WP_014328204.1, WP_014327505.1, WP_014327507.1, WP_014328201.1, WP_014328202.1, WP_003531676.1, WP_014328945.1, WP_014328531.1